Pathway: Monobactam biosynthesis - Pseudomonas aeruginosa B136-33
KEGG pathway psg00261
Organism: Pseudomonas aeruginosa B136-33 (Prokaryotes > Bacteria > other Gammaproteobacteria > Pseudomonas)
Projected from a reference pathway through KEGG orthologs, so not all of it need apply to this organism.
Class: Metabolism > Biosynthesis of other secondary metabolites

[Reactions]
L-4-Hydroxyphenylglycine + L-Arginine + L-Serine => Nocardicin G. 5 ATP + 3 L-4-Hydroxyphenylglycine + L-Arginine + L-Serine + H2O <=> 5 AMP + 5 Diphosphate + Nocardicin G + L-4-Hydroxyphenylglycyl-L-arginine (R10880). Catalysed by MbtH protein: G655_12990.
L-Aspartate => 4-Phospho-L-aspartate. ATP + L-Aspartate <=> ADP + 4-Phospho-L-aspartate (R00480, EC 2.7.2.4). Catalysed by aspartate kinase: G655_20830.
Sulfate => Adenylyl sulfate. ATP + Sulfate <=> Diphosphate + Adenylyl sulfate (R00529, EC 2.7.7.4). Catalysed by bifunctional enzyme CysN/CysC: G655_22840; sulfate adenylyltransferase subunit 2: G655_22845.
Pyruvate + L-Aspartate 4-semialdehyde => (2S,4S)-4-Hydroxy-2,3,4,5-tetrahydrodipicolinate. L-Aspartate 4-semialdehyde + Pyruvate <=> (2S,4S)-4-Hydroxy-2,3,4,5-tetrahydrodipicolinate + H2O (R10147, EC 4.3.3.7). Catalysed by 4-hydroxy-tetrahydrodipicolinate synthase: G655_01100, G655_03740, G655_20250.
(2S,4S)-4-Hydroxy-2,3,4,5-tetrahydrodipicolinate => 2,3,4,5-Tetrahydrodipicolinate. 2,3,4,5-Tetrahydrodipicolinate + NAD+ + H2O <=> (2S,4S)-4-Hydroxy-2,3,4,5-tetrahydrodipicolinate + NADH + H+ (R04198, EC 1.17.1.8). Catalysed by 4-hydroxy-tetrahydrodipicolinate reductase: G655_25075.
(2S,4S)-4-Hydroxy-2,3,4,5-tetrahydrodipicolinate => 2,3,4,5-Tetrahydrodipicolinate. 2,3,4,5-Tetrahydrodipicolinate + NADP+ + H2O <=> (2S,4S)-4-Hydroxy-2,3,4,5-tetrahydrodipicolinate + NADPH + H+ (R04199, EC 1.17.1.8). Catalysed by 4-hydroxy-tetrahydrodipicolinate reductase: G655_25075.

[Other genes on the map]
G655_09210: aspartate-semialdehyde dehydrogenase [K00133; EC 1.2.1.11]
